KBase model GCF_001278055.1: Glycine, serine and threonine metabolism
Organism: Desulfuromonas soudanensis
14 reactions and 20 genes.
The model file names no subsystems; reactions are grouped by the subsystem or pathway that their identifiers have in BiGG, VMH, KEGG or MetaCyc, so a group may be only a fragment of its pathway.

1. ATP:L-aspartate 4-phosphotransferase (rxn00337_c0), EC 2.7.2.4
   ATP + L-Aspartate <-> ADP + 4-Phospho-L-aspartate  (cytosol)
   Genes: DSOUD_RS13650
   KEGG R00480

2. L-Aspartate-4-semialdehyde:NADP+ oxidoreductase (phosphorylating) (rxn01643_c0), EC 1.2.1.11
   NADPH + H+ + 4-Phospho-L-aspartate -> NADP + Phosphate + L-Aspartate4-semialdehyde  (cytosol)
   Genes: DSOUD_RS03890 and DSOUD_RS06645
   KEGG R02291

3. L-Homoserine:NAD+ oxidoreductase (rxn01301_c0), EC 1.1.1.3
   NAD + L-Homoserine <-> NADH + H+ + L-Aspartate4-semialdehyde  (cytosol)
   Genes: DSOUD_RS09885
   KEGG R01773

4. L-Homoserine:NADP+ oxidoreductase (rxn01302_c0), EC 1.1.1.3
   NADP + L-Homoserine <-> NADPH + H+ + L-Aspartate4-semialdehyde  (cytosol)
   Genes: DSOUD_RS09885
   KEGG R01775

5. O-phospho-L-serine phosphohydrolase (rxn00420_c0), EC 3.1.3.3
   H2O + phosphoserine -> Phosphate + L-Serine  (cytosol)
   Genes: DSOUD_RS12200
   KEGG R00582

6. 5,10-Methylenetetrahydrofolate:glycine hydroxymethyltransferase (rxn00692_c0), EC 2.1.2.1
   H2O + Glycine + 5-10-Methylenetetrahydrofolate <-> L-Serine + Tetrahydrofolate  (cytosol)
   Genes: DSOUD_RS09930
   KEGG R00945

7. L-serine hydro-lyase [adding 1-C-(indol-3-yl)glycerol 3-phosphate; L-tryptophan and glyceraldehyde-3-phosphate-forming] (rxn01964_c0), EC 4.2.1.20
   L-Serine + Indoleglycerol phosphate -> H2O + L-Tryptophan + Glyceraldehyde3-phosphate  (cytosol)
   Genes: DSOUD_RS13775 and DSOUD_RS13760
   KEGG R02722

8. S-aminomethyldihydrolipoylprotein:(6S)-tetrahydrofolate aminomethyltransferase (ammonia-forming) (rxn06600_c0), EC 2.1.2.10
   Tetrahydrofolate + S-Aminomethyldihydrolipoylprotein -> NH3 + 5-10-Methylenetetrahydrofolate + Dihydrolipolprotein  (cytosol)
   Genes: DSOUD_RS12010 and DSOUD_RS12015
   KEGG R04125

9. dihydrolipoylprotein:NAD+ oxidoreductase (rxn06493_c0), EC 1.8.1.4
   NAD + Dihydrolipolprotein <-> NADH + H+ + Lipoylprotein  (cytosol)
   Genes: DSOUD_RS12010 or (DSOUD_RS12000 and DSOUD_RS12005 and DSOUD_RS12010)
   KEGG R03815

10. glycine:lipoylprotein oxidoreductase (decarboxylating and acceptor-aminomethylating) (rxn06377_c0), EC 1.4.4.2
   Glycine + H+ + Lipoylprotein -> CO2 + S-Aminomethyldihydrolipoylprotein  (cytosol)
   Genes: DSOUD_RS12000 or DSOUD_RS12005
   KEGG R03425

11. O-phospho-L-homoserine phosphate-lyase (adding water;L-threonine-forming) (rxn01069_c0), EC 4.2.3.1, 4.2.99.2
   H2O + O-Phospho-L-homoserine -> Phosphate + L-Threonine  (cytosol)
   Genes: DSOUD_RS10090
   KEGG R01466

12. L-threonine ammonia-lyase (2-oxobutanoate-forming) (rxn00737_c0), EC 4.3.1.19
   L-Threonine <-> NH3 + 2-Oxobutyrate  (cytosol)
   Genes: DSOUD_RS17505 or DSOUD_RS10835
   KEGG R00996

13. 3-Phospho-D-glycerate:NAD+ 2-oxidoreductase (rxn01101_c0), EC 1.1.1.95
   NAD + 3-Phosphoglycerate <-> NADH + H+ + 3-Phosphonooxypyruvate  (cytosol)
   Genes: DSOUD_RS16480 and DSOUD_RS00080 and DSOUD_RS16650 and DSOUD_RS04040
   KEGG R01513

14. 3-Phosphoserine:2-oxoglutarate aminotransferase (rxn02914_c0), EC 2.6.1.52
   2-Oxoglutarate + phosphoserine <-> L-Glutamate + 3-Phosphonooxypyruvate  (cytosol)
   Genes: DSOUD_RS16565
   KEGG R04173

Genes: DSOUD_RS12010, DSOUD_RS12000, DSOUD_RS12005, DSOUD_RS13650, DSOUD_RS09930, DSOUD_RS09885, DSOUD_RS03890, DSOUD_RS06645, DSOUD_RS17505, DSOUD_RS10835, DSOUD_RS12200, DSOUD_RS10090, DSOUD_RS16480, DSOUD_RS00080, DSOUD_RS16650, DSOUD_RS04040, DSOUD_RS12015, DSOUD_RS13775, DSOUD_RS13760, DSOUD_RS16565